RBA model of The Consensus Genome-Scale Metabolic Model of Yeast (SchubertP/DeleteriousGenes): Reactions with no subsystem (part 16 of 84)
Organism: Saccharomyces cerevisiae S288C
5178 reactions and 1384 genes.

reaction | equation | compartment | EC | gene rule | PMID
V_EC_r_3375: r_3375_enzyme concentration (µmol) | macromolecule YDR072C (P38954) [Golgi] + 45 fwd efficiency r_3375_enzyme [cytoplasm] → 0.527 compartment density for g [Golgi] + 0.527 compartment density for cell [cell] | several | - | IPT1 | -
V_EC_r_3350: r_3350_enzyme concentration (µmol) | macromolecule YDR072C (P38954) [Golgi] + 45 fwd efficiency r_3350_enzyme [cytoplasm] → 0.527 compartment density for g [Golgi] + 0.527 compartment density for cell [cell] | several | - | IPT1 | -
V_EC_r_3403: r_3403_enzyme concentration (µmol) | macromolecule YDR072C (P38954) [Golgi] + 45 fwd efficiency r_3403_enzyme [cytoplasm] → 0.527 compartment density for g [Golgi] + 0.527 compartment density for cell [cell] | several | - | IPT1 | -
V_EC_r_3409: r_3409_enzyme concentration (µmol) | macromolecule YDR072C (P38954) [Golgi] + 45 fwd efficiency r_3409_enzyme [cytoplasm] → 0.527 compartment density for g [Golgi] + 0.527 compartment density for cell [cell] | several | - | IPT1 | -
V_EC_r_3387: r_3387_enzyme concentration (µmol) | macromolecule YDR072C (P38954) [Golgi] + 45 fwd efficiency r_3387_enzyme [cytoplasm] → 0.527 compartment density for g [Golgi] + 0.527 compartment density for cell [cell] | several | - | IPT1 | -
V_EC_r_3352: r_3352_enzyme concentration (µmol) | macromolecule YDR072C (P38954) [Golgi] + 45 fwd efficiency r_3352_enzyme [cytoplasm] → 0.527 compartment density for g [Golgi] + 0.527 compartment density for cell [cell] | several | - | IPT1 | -
V_EC_r_3405: r_3405_enzyme concentration (µmol) | macromolecule YDR072C (P38954) [Golgi] + 45 fwd efficiency r_3405_enzyme [cytoplasm] → 0.527 compartment density for g [Golgi] + 0.527 compartment density for cell [cell] | several | - | IPT1 | -
V_EC_r_3401: r_3401_enzyme concentration (µmol) | macromolecule YDR072C (P38954) [Golgi] + 45 fwd efficiency r_3401_enzyme [cytoplasm] → 0.527 compartment density for g [Golgi] + 0.527 compartment density for cell [cell] | several | - | IPT1 | -
V_EC_r_3427: r_3427_enzyme concentration (µmol) | macromolecule YDR072C (P38954) [Golgi] + 45 fwd efficiency r_3427_enzyme [cytoplasm] → 0.527 compartment density for g [Golgi] + 0.527 compartment density for cell [cell] | several | - | IPT1 | -
V_EC_r_3398: r_3398_enzyme concentration (µmol) | macromolecule YDR072C (P38954) [Golgi] + 45 fwd efficiency r_3398_enzyme [cytoplasm] → 0.527 compartment density for g [Golgi] + 0.527 compartment density for cell [cell] | several | - | IPT1 | -
V_EC_r_3425: r_3425_enzyme concentration (µmol) | macromolecule YDR072C (P38954) [Golgi] + 45 fwd efficiency r_3425_enzyme [cytoplasm] → 0.527 compartment density for g [Golgi] + 0.527 compartment density for cell [cell] | several | - | IPT1 | -
V_EC_r_3348: r_3348_enzyme concentration (µmol) | macromolecule YDR072C (P38954) [Golgi] + 45 fwd efficiency r_3348_enzyme [cytoplasm] → 0.527 compartment density for g [Golgi] + 0.527 compartment density for cell [cell] | several | - | IPT1 | -
V_EC_r_3412: r_3412_enzyme concentration (µmol) | macromolecule YDR072C (P38954) [Golgi] + 45 fwd efficiency r_3412_enzyme [cytoplasm] → 0.527 compartment density for g [Golgi] + 0.527 compartment density for cell [cell] | several | - | IPT1 | -
V_EC_r_3395: r_3395_enzyme concentration (µmol) | macromolecule YDR072C (P38954) [Golgi] + 45 fwd efficiency r_3395_enzyme [cytoplasm] → 0.527 compartment density for g [Golgi] + 0.527 compartment density for cell [cell] | several | - | IPT1 | -
V_EC_r_3365: r_3365_enzyme concentration (µmol) | macromolecule YDR072C (P38954) [Golgi] + 45 fwd efficiency r_3365_enzyme [cytoplasm] → 0.527 compartment density for g [Golgi] + 0.527 compartment density for cell [cell] | several | - | IPT1 | -
V_EC_r_3419: r_3419_enzyme concentration (µmol) | macromolecule YDR072C (P38954) [Golgi] + 45 fwd efficiency r_3419_enzyme [cytoplasm] → 0.527 compartment density for g [Golgi] + 0.527 compartment density for cell [cell] | several | - | IPT1 | -
V_EC_r_3424: r_3424_enzyme concentration (µmol) | macromolecule YDR072C (P38954) [Golgi] + 45 fwd efficiency r_3424_enzyme [cytoplasm] → 0.527 compartment density for g [Golgi] + 0.527 compartment density for cell [cell] | several | - | IPT1 | -
V_EC_r_3354: r_3354_enzyme concentration (µmol) | macromolecule YDR072C (P38954) [Golgi] + 45 fwd efficiency r_3354_enzyme [cytoplasm] → 0.527 compartment density for g [Golgi] + 0.527 compartment density for cell [cell] | several | - | IPT1 | -
V_EC_r_3356: r_3356_enzyme concentration (µmol) | macromolecule YDR072C (P38954) [Golgi] + 45 fwd efficiency r_3356_enzyme [cytoplasm] → 0.527 compartment density for g [Golgi] + 0.527 compartment density for cell [cell] | several | - | IPT1 | -
V_EC_r_3362: r_3362_enzyme concentration (µmol) | macromolecule YDR072C (P38954) [Golgi] + 45 fwd efficiency r_3362_enzyme [cytoplasm] → 0.527 compartment density for g [Golgi] + 0.527 compartment density for cell [cell] | several | - | IPT1 | -
V_EC_r_3381: r_3381_enzyme concentration (µmol) | macromolecule YDR072C (P38954) [Golgi] + 45 fwd efficiency r_3381_enzyme [cytoplasm] → 0.527 compartment density for g [Golgi] + 0.527 compartment density for cell [cell] | several | - | IPT1 | -
V_EC_r_3414: r_3414_enzyme concentration (µmol) | macromolecule YDR072C (P38954) [Golgi] + 45 fwd efficiency r_3414_enzyme [cytoplasm] → 0.527 compartment density for g [Golgi] + 0.527 compartment density for cell [cell] | several | - | IPT1 | -
V_EC_r_3396: r_3396_enzyme concentration (µmol) | macromolecule YDR072C (P38954) [Golgi] + 45 fwd efficiency r_3396_enzyme [cytoplasm] → 0.527 compartment density for g [Golgi] + 0.527 compartment density for cell [cell] | several | - | IPT1 | -
V_EC_r_3361: r_3361_enzyme concentration (µmol) | macromolecule YDR072C (P38954) [Golgi] + 45 fwd efficiency r_3361_enzyme [cytoplasm] → 0.527 compartment density for g [Golgi] + 0.527 compartment density for cell [cell] | several | - | IPT1 | -
V_EC_r_3423: r_3423_enzyme concentration (µmol) | macromolecule YDR072C (P38954) [Golgi] + 45 fwd efficiency r_3423_enzyme [cytoplasm] → 0.527 compartment density for g [Golgi] + 0.527 compartment density for cell [cell] | several | - | IPT1 | -
V_EC_r_3371: r_3371_enzyme concentration (µmol) | macromolecule YDR072C (P38954) [Golgi] + 45 fwd efficiency r_3371_enzyme [cytoplasm] → 0.527 compartment density for g [Golgi] + 0.527 compartment density for cell [cell] | several | - | IPT1 | -
V_EC_r_3376: r_3376_enzyme concentration (µmol) | macromolecule YDR072C (P38954) [Golgi] + 45 fwd efficiency r_3376_enzyme [cytoplasm] → 0.527 compartment density for g [Golgi] + 0.527 compartment density for cell [cell] | several | - | IPT1 | -
V_EC_r_3402: r_3402_enzyme concentration (µmol) | macromolecule YDR072C (P38954) [Golgi] + 45 fwd efficiency r_3402_enzyme [cytoplasm] → 0.527 compartment density for g [Golgi] + 0.527 compartment density for cell [cell] | several | - | IPT1 | -
V_EC_r_3416: r_3416_enzyme concentration (µmol) | macromolecule YDR072C (P38954) [Golgi] + 45 fwd efficiency r_3416_enzyme [cytoplasm] → 0.527 compartment density for g [Golgi] + 0.527 compartment density for cell [cell] | several | - | IPT1 | -
V_EC_r_3410: r_3410_enzyme concentration (µmol) | macromolecule YDR072C (P38954) [Golgi] + 45 fwd efficiency r_3410_enzyme [cytoplasm] → 0.527 compartment density for g [Golgi] + 0.527 compartment density for cell [cell] | several | - | IPT1 | -
V_EC_r_3426: r_3426_enzyme concentration (µmol) | macromolecule YDR072C (P38954) [Golgi] + 45 fwd efficiency r_3426_enzyme [cytoplasm] → 0.527 compartment density for g [Golgi] + 0.527 compartment density for cell [cell] | several | - | IPT1 | -
V_EC_r_3364: r_3364_enzyme concentration (µmol) | macromolecule YDR072C (P38954) [Golgi] + 45 fwd efficiency r_3364_enzyme [cytoplasm] → 0.527 compartment density for g [Golgi] + 0.527 compartment density for cell [cell] | several | - | IPT1 | -
V_EC_r_3399: r_3399_enzyme concentration (µmol) | macromolecule YDR072C (P38954) [Golgi] + 45 fwd efficiency r_3399_enzyme [cytoplasm] → 0.527 compartment density for g [Golgi] + 0.527 compartment density for cell [cell] | several | - | IPT1 | -
PROD_YDR074W: production reaction for YDR074W (µmol) | 0.044 Ala-tRNA(Ala) + 1.792 GTP + 2.688 H2O + 0.011 Cys-tRNA(Cys) + 0.059 Asp-tRNA(Asp) + 0.053 Glu-tRNA(Glu) + 0.033 Phe-tRNA(Phe) + 0.041 Gly-tRNA(Gly) + 0.018 His-tRNA(His) + 0.044 Ile-tRNA(Ile) + 0.074 Lys-tRNA(Lys) + 0.088 Leu-tRNA(Leu) + 0.018 Met-tRNA(Met) + 0.05 Asn-tRNA(Asn) + 0.037 Pro-tRNA(Pro) + 0.045 Gln-tRNA(Gln) + 0.043 Arg-tRNA(Arg) + 0.067 Ser-tRNA(Ser) + 0.054 Thr-tRNA(Thr) + 0.063 Val-tRNA(Val) + 0.021 Trp-tRNA(Trp) + 0.033 Tyr-tRNA(Tyr) + 0.001 Mg(2+) + 0.896 ATP → 0.044 tRNA(Ala) + 1.792 GDP + 2.688 phosphate + 3.584 H+ + 0.011 tRNA(Cys) + 0.059 tRNA(Asp) + 0.053 tRNA(Glu) + 0.033 tRNA(Phe) + 0.041 tRNA(Gly) + 0.018 tRNA(His) + 0.044 tRNA(Ile) + 0.074 tRNA(Lys) + 0.088 tRNA(Leu) + 0.018 tRNA(Met) + 0.05 tRNA(Asn) + 0.037 tRNA(Pro) + 0.045 tRNA(Gln) + 0.043 tRNA(Arg) + 0.067 tRNA(Ser) + 0.054 tRNA(Thr) + 0.063 tRNA(Val) + 0.021 tRNA(Trp) + 0.033 tRNA(Tyr) + 0.896 capacity pm_translation + 0.896 ADP + 0.0448 capacity pm_folding + macromolecule YDR074W (P31688) | cytoplasm | - | - | -
PROD_YDR086C: production reaction for YDR086C (µmol) | 0.007 Ala-tRNA(Ala) + 0.16 GTP + 0.24 H2O + 0.001 Cys-tRNA(Cys) + 0.001 Asp-tRNA(Asp) + 0.008 Glu-tRNA(Glu) + 0.003 Phe-tRNA(Phe) + 0.006 Gly-tRNA(Gly) + 0.001 His-tRNA(His) + 0.01 Ile-tRNA(Ile) + 0.011 Lys-tRNA(Lys) + 0.004 Leu-tRNA(Leu) + 0.001 Met-tRNA(Met) + 0.002 Asn-tRNA(Asn) + 0.003 Pro-tRNA(Pro) + 0.003 Gln-tRNA(Gln) + 0.003 Arg-tRNA(Arg) + 0.002 Ser-tRNA(Ser) + 0.002 Thr-tRNA(Thr) + 0.009 Val-tRNA(Val) + 0.003 Tyr-tRNA(Tyr) + 0.08 ATP → 0.007 tRNA(Ala) + 0.16 GDP + 0.24 phosphate + 0.32 H+ + 0.001 tRNA(Cys) + 0.001 tRNA(Asp) + 0.008 tRNA(Glu) + 0.003 tRNA(Phe) + 0.006 tRNA(Gly) + 0.001 tRNA(His) + 0.01 tRNA(Ile) + 0.011 tRNA(Lys) + 0.004 tRNA(Leu) + 0.001 tRNA(Met) + 0.002 tRNA(Asn) + 0.003 tRNA(Pro) + 0.003 tRNA(Gln) + 0.003 tRNA(Arg) + 0.002 tRNA(Ser) + 0.002 tRNA(Thr) + 0.009 tRNA(Val) + 0.003 tRNA(Tyr) + 0.08 capacity pm_translation + 0.08 ADP + 0.004 capacity pm_folding + macromolecule YDR086C (P35179) | cytoplasm | - | - | -
PROD_YDR093W: production reaction for YDR093W (µmol) | 0.088 Ala-tRNA(Ala) [cytoplasm] + 3.224 GTP [cytoplasm] + 11.284 H2O [cytoplasm] + 0.027 Cys-tRNA(Cys) [cytoplasm] + 0.107 Asp-tRNA(Asp) [cytoplasm] + 0.106 Glu-tRNA(Glu) [cytoplasm] + 0.079 Phe-tRNA(Phe) [cytoplasm] + 0.098 Gly-tRNA(Gly) [cytoplasm] + 0.023 His-tRNA(His) [cytoplasm] + 0.098 Ile-tRNA(Ile) [cytoplasm] + 0.099 Lys-tRNA(Lys) [cytoplasm] + 0.153 Leu-tRNA(Leu) [cytoplasm] + 0.03 Met-tRNA(Met) [cytoplasm] + 0.093 Asn-tRNA(Asn) [cytoplasm] + 0.057 Pro-tRNA(Pro) [cytoplasm] + 0.051 Gln-tRNA(Gln) [cytoplasm] + 0.095 Arg-tRNA(Arg) [cytoplasm] + 0.122 Ser-tRNA(Ser) [cytoplasm] + 0.094 Thr-tRNA(Thr) [cytoplasm] + 0.114 Val-tRNA(Val) [cytoplasm] + 0.021 Trp-tRNA(Trp) [cytoplasm] + 0.057 Tyr-tRNA(Tyr) [cytoplasm] + 0.001 Mg(2+) [cytoplasm] + 8.06 ATP [cytoplasm] + 0.001 GPI anchored protein (1 short and 1 long chain FAs) [endoplasmic reticulum] + 0.002 protein N-glycosylated [cell envelope] → 0.088 tRNA(Ala) [cytoplasm] + 3.224 GDP [cytoplasm] + 11.284 phosphate [cytoplasm] + 12.896 H+ [cytoplasm] + 0.027 tRNA(Cys) [cytoplasm] + 0.107 tRNA(Asp) [cytoplasm] + 0.106 tRNA(Glu) [cytoplasm] + 0.079 tRNA(Phe) [cytoplasm] + 0.098 tRNA(Gly) [cytoplasm] + 0.023 tRNA(His) [cytoplasm] + 0.098 tRNA(Ile) [cytoplasm] + 0.099 tRNA(Lys) [cytoplasm] + 0.153 tRNA(Leu) [cytoplasm] + 0.03 tRNA(Met) [cytoplasm] + 0.093 tRNA(Asn) [cytoplasm] + 0.057 tRNA(Pro) [cytoplasm] + 0.051 tRNA(Gln) [cytoplasm] + 0.095 tRNA(Arg) [cytoplasm] + 0.122 tRNA(Ser) [cytoplasm] + 0.094 tRNA(Thr) [cytoplasm] + 0.114 tRNA(Val) [cytoplasm] + 0.021 tRNA(Trp) [cytoplasm] + 0.057 tRNA(Tyr) [cytoplasm] + 1.612 capacity pm_translation [cytoplasm] + 8.06 ADP [cytoplasm] + 0.0806 capacity pm_folding [cytoplasm] + 0.003 protein [endoplasmic reticulum] + 1.612 capacity pm_secretion [cytoplasm] + macromolecule YDR093W (Q12675) [cell envelope] | several | - | - | -
V_EC_r_4457: r_4457_enzyme concentration (µmol) | macromolecule YDR093W (Q12675) [cell envelope] → 1.612 compartment density for ce [cell envelope] + 1.612 compartment density for cell [cell] | several | - | DNF2 | -
PROD_YDR105C: production reaction for YDR105C (µmol) | 0.036 Ala-tRNA(Ala) [cytoplasm] + 0.946 GTP [cytoplasm] + 3.311 H2O [cytoplasm] + 0.013 Cys-tRNA(Cys) [cytoplasm] + 0.017 Asp-tRNA(Asp) [cytoplasm] + 0.016 Glu-tRNA(Glu) [cytoplasm] + 0.025 Phe-tRNA(Phe) [cytoplasm] + 0.031 Gly-tRNA(Gly) [cytoplasm] + 0.006 His-tRNA(His) [cytoplasm] + 0.032 Ile-tRNA(Ile) [cytoplasm] + 0.013 Lys-tRNA(Lys) [cytoplasm] + 0.05 Leu-tRNA(Leu) [cytoplasm] + 0.013 Met-tRNA(Met) [cytoplasm] + 0.023 Asn-tRNA(Asn) [cytoplasm] + 0.013 Pro-tRNA(Pro) [cytoplasm] + 0.014 Gln-tRNA(Gln) [cytoplasm] + 0.012 Arg-tRNA(Arg) [cytoplasm] + 0.047 Ser-tRNA(Ser) [cytoplasm] + 0.039 Thr-tRNA(Thr) [cytoplasm] + 0.038 Val-tRNA(Val) [cytoplasm] + 0.013 Trp-tRNA(Trp) [cytoplasm] + 0.022 Tyr-tRNA(Tyr) [cytoplasm] + 2.365 ATP [cytoplasm] + 0.001 GPI anchored protein (1 short and 1 long chain FAs) [endoplasmic reticulum] + 0.002 protein N-glycosylated [cell envelope] → 0.036 tRNA(Ala) [cytoplasm] + 0.946 GDP [cytoplasm] + 3.311 phosphate [cytoplasm] + 3.784 H+ [cytoplasm] + 0.013 tRNA(Cys) [cytoplasm] + 0.017 tRNA(Asp) [cytoplasm] + 0.016 tRNA(Glu) [cytoplasm] + 0.025 tRNA(Phe) [cytoplasm] + 0.031 tRNA(Gly) [cytoplasm] + 0.006 tRNA(His) [cytoplasm] + 0.032 tRNA(Ile) [cytoplasm] + 0.013 tRNA(Lys) [cytoplasm] + 0.05 tRNA(Leu) [cytoplasm] + 0.013 tRNA(Met) [cytoplasm] + 0.023 tRNA(Asn) [cytoplasm] + 0.013 tRNA(Pro) [cytoplasm] + 0.014 tRNA(Gln) [cytoplasm] + 0.012 tRNA(Arg) [cytoplasm] + 0.047 tRNA(Ser) [cytoplasm] + 0.039 tRNA(Thr) [cytoplasm] + 0.038 tRNA(Val) [cytoplasm] + 0.013 tRNA(Trp) [cytoplasm] + 0.022 tRNA(Tyr) [cytoplasm] + 0.473 capacity pm_translation [cytoplasm] + 2.365 ADP [cytoplasm] + 0.02365 capacity pm_folding [cytoplasm] + 0.003 protein [endoplasmic reticulum] + 0.473 capacity pm_secretion [cytoplasm] + macromolecule YDR105C (Q12116) [cell envelope] | several | - | - | -
V_EC_SERt2r_iso2: SERt2r_iso2_enzyme concentration (µmol) | macromolecule YDR105C (Q12116) [cell envelope] → 0.473 compartment density for ce [cell envelope] + 0.473 compartment density for cell [cell] | several | - | TMS1 | -
PROD_YDR109C: production reaction for YDR109C (µmol) | 0.049 Ala-tRNA(Ala) + 1.43 GTP + 2.145 H2O + 0.018 Cys-tRNA(Cys) + 0.035 Asp-tRNA(Asp) + 0.05 Glu-tRNA(Glu) + 0.03 Phe-tRNA(Phe) + 0.053 Gly-tRNA(Gly) + 0.012 His-tRNA(His) + 0.044 Ile-tRNA(Ile) + 0.045 Lys-tRNA(Lys) + 0.059 Leu-tRNA(Leu) + 0.018 Met-tRNA(Met) + 0.037 Asn-tRNA(Asn) + 0.025 Pro-tRNA(Pro) + 0.028 Gln-tRNA(Gln) + 0.036 Arg-tRNA(Arg) + 0.065 Ser-tRNA(Ser) + 0.039 Thr-tRNA(Thr) + 0.046 Val-tRNA(Val) + 0.008 Trp-tRNA(Trp) + 0.018 Tyr-tRNA(Tyr) + 0.715 ATP → 0.049 tRNA(Ala) + 1.43 GDP + 2.145 phosphate + 2.86 H+ + 0.018 tRNA(Cys) + 0.035 tRNA(Asp) + 0.05 tRNA(Glu) + 0.03 tRNA(Phe) + 0.053 tRNA(Gly) + 0.012 tRNA(His) + 0.044 tRNA(Ile) + 0.045 tRNA(Lys) + 0.059 tRNA(Leu) + 0.018 tRNA(Met) + 0.037 tRNA(Asn) + 0.025 tRNA(Pro) + 0.028 tRNA(Gln) + 0.036 tRNA(Arg) + 0.065 tRNA(Ser) + 0.039 tRNA(Thr) + 0.046 tRNA(Val) + 0.008 tRNA(Trp) + 0.018 tRNA(Tyr) + 0.715 capacity pm_translation + 0.715 ADP + 0.03575 capacity pm_folding + macromolecule YDR109C (Q04585) | cytoplasm | - | - | -
V_EC_r_4757: r_4757_enzyme concentration (µmol) | macromolecule YDR109C (Q04585) [cytoplasm] + 28.314 fwd efficiency r_4757_enzyme [cytoplasm] + 28.314 rev efficiency r_4757_enzyme [cytoplasm] → 0.715 compartment density for c [cytoplasm] + 0.715 compartment density for cell [cell] | several | - | YDR109C | -
PROD_YDR111C: production reaction for YDR111C (µmol) | 0.032 Ala-tRNA(Ala) + 1.014 GTP + 1.521 H2O + 0.008 Cys-tRNA(Cys) + 0.029 Asp-tRNA(Asp) + 0.037 Glu-tRNA(Glu) + 0.022 Phe-tRNA(Phe) + 0.035 Gly-tRNA(Gly) + 0.01 His-tRNA(His) + 0.036 Ile-tRNA(Ile) + 0.032 Lys-tRNA(Lys) + 0.052 Leu-tRNA(Leu) + 0.009 Met-tRNA(Met) + 0.018 Asn-tRNA(Asn) + 0.028 Pro-tRNA(Pro) + 0.026 Gln-tRNA(Gln) + 0.023 Arg-tRNA(Arg) + 0.032 Ser-tRNA(Ser) + 0.031 Thr-tRNA(Thr) + 0.026 Val-tRNA(Val) + 0.003 Trp-tRNA(Trp) + 0.018 Tyr-tRNA(Tyr) + 0.001 pyridoxal 5'-phosphate + 0.507 ATP → 0.032 tRNA(Ala) + 1.014 GDP + 1.521 phosphate + 2.028 H+ + 0.008 tRNA(Cys) + 0.029 tRNA(Asp) + 0.037 tRNA(Glu) + 0.022 tRNA(Phe) + 0.035 tRNA(Gly) + 0.01 tRNA(His) + 0.036 tRNA(Ile) + 0.032 tRNA(Lys) + 0.052 tRNA(Leu) + 0.009 tRNA(Met) + 0.018 tRNA(Asn) + 0.028 tRNA(Pro) + 0.026 tRNA(Gln) + 0.023 tRNA(Arg) + 0.032 tRNA(Ser) + 0.031 tRNA(Thr) + 0.026 tRNA(Val) + 0.003 tRNA(Trp) + 0.018 tRNA(Tyr) + 0.507 capacity pm_translation + 0.507 ADP + 0.02535 capacity pm_folding + macromolecule YDR111C (P52892) | cytoplasm | - | - | -
V_EC_ALATA_L: ALATA_L_enzyme concentration (µmol) | macromolecule YDR111C (P52892) [cytoplasm] + 40.518 fwd efficiency ALATA_L_enzyme [cytoplasm] + 40.518 rev efficiency ALATA_L_enzyme [cytoplasm] → 0.507 compartment density for c [cytoplasm] + 0.507 compartment density for cell [cell] | several | - | ALT2 | -
PROD_YDR115W: production reaction for YDR115W (µmol) | 0.004 Ala-tRNA(Ala) [cytoplasm] + 0.21 GTP [cytoplasm] + 0.42 H2O [cytoplasm] + 0.001 Cys-tRNA(Cys) [cytoplasm] + 0.008 Phe-tRNA(Phe) [cytoplasm] + 0.008 Gly-tRNA(Gly) [cytoplasm] + 0.001 His-tRNA(His) [cytoplasm] + 0.003 Ile-tRNA(Ile) [cytoplasm] + 0.01 Lys-tRNA(Lys) [cytoplasm] + 0.014 Leu-tRNA(Leu) [cytoplasm] + 0.003 Met-tRNA(Met) [cytoplasm] + 0.002 Asn-tRNA(Asn) [cytoplasm] + 0.007 Pro-tRNA(Pro) [cytoplasm] + 0.006 Gln-tRNA(Gln) [cytoplasm] + 0.013 Arg-tRNA(Arg) [cytoplasm] + 0.015 Ser-tRNA(Ser) [cytoplasm] + 0.006 Thr-tRNA(Thr) [cytoplasm] + 0.001 Val-tRNA(Val) [cytoplasm] + 0.002 Trp-tRNA(Trp) [cytoplasm] + 0.001 Tyr-tRNA(Tyr) [cytoplasm] + 0.21 ATP [cytoplasm] + 0.105 ATP [mitochondrion] + 0.105 H2O [mitochondrion] → 0.004 tRNA(Ala) [cytoplasm] + 0.21 GDP [cytoplasm] + 0.42 phosphate [cytoplasm] + 0.525 H+ [cytoplasm] + 0.001 tRNA(Cys) [cytoplasm] + 0.008 tRNA(Phe) [cytoplasm] + 0.008 tRNA(Gly) [cytoplasm] + 0.001 tRNA(His) [cytoplasm] + 0.003 tRNA(Ile) [cytoplasm] + 0.01 tRNA(Lys) [cytoplasm] + 0.014 tRNA(Leu) [cytoplasm] + 0.003 tRNA(Met) [cytoplasm] + 0.002 tRNA(Asn) [cytoplasm] + 0.007 tRNA(Pro) [cytoplasm] + 0.006 tRNA(Gln) [cytoplasm] + 0.013 tRNA(Arg) [cytoplasm] + 0.015 tRNA(Ser) [cytoplasm] + 0.006 tRNA(Thr) [cytoplasm] + 0.001 tRNA(Val) [cytoplasm] + 0.002 tRNA(Trp) [cytoplasm] + 0.001 tRNA(Tyr) [cytoplasm] + 0.105 capacity pm_translation [cytoplasm] + 0.21 ADP [cytoplasm] + 0.00525 capacity pm_folding [cytoplasm] + 0.00525 capacity pm_tom_translocation [cytoplasm] + 0.105 ADP [mitochondrion] + 0.105 phosphate [mitochondrion] + 0.105 H+ [mitochondrion] + 0.00525 capacity pm_tim23_translocation [cytoplasm] + macromolecule YDR115W (Q04598) [mitochondrion] | several | - | - | -
PROD_YDR116C: production reaction for YDR116C (µmol) | 0.029 Ala-tRNA(Ala) [cytoplasm] + 0.57 GTP [cytoplasm] + 1.14 H2O [cytoplasm] + 0.003 Cys-tRNA(Cys) [cytoplasm] + 0.013 Asp-tRNA(Asp) [cytoplasm] + 0.011 Glu-tRNA(Glu) [cytoplasm] + 0.01 Phe-tRNA(Phe) [cytoplasm] + 0.017 Gly-tRNA(Gly) [cytoplasm] + 0.003 His-tRNA(His) [cytoplasm] + 0.019 Ile-tRNA(Ile) [cytoplasm] + 0.026 Lys-tRNA(Lys) [cytoplasm] + 0.025 Leu-tRNA(Leu) [cytoplasm] + 0.004 Met-tRNA(Met) [cytoplasm] + 0.008 Asn-tRNA(Asn) [cytoplasm] + 0.019 Pro-tRNA(Pro) [cytoplasm] + 0.011 Gln-tRNA(Gln) [cytoplasm] + 0.018 Arg-tRNA(Arg) [cytoplasm] + 0.025 Ser-tRNA(Ser) [cytoplasm] + 0.018 Thr-tRNA(Thr) [cytoplasm] + 0.019 Val-tRNA(Val) [cytoplasm] + 0.007 Tyr-tRNA(Tyr) [cytoplasm] + 0.57 ATP [cytoplasm] + 0.285 ATP [mitochondrion] + 0.285 H2O [mitochondrion] → 0.029 tRNA(Ala) [cytoplasm] + 0.57 GDP [cytoplasm] + 1.14 phosphate [cytoplasm] + 1.425 H+ [cytoplasm] + 0.003 tRNA(Cys) [cytoplasm] + 0.013 tRNA(Asp) [cytoplasm] + 0.011 tRNA(Glu) [cytoplasm] + 0.01 tRNA(Phe) [cytoplasm] + 0.017 tRNA(Gly) [cytoplasm] + 0.003 tRNA(His) [cytoplasm] + 0.019 tRNA(Ile) [cytoplasm] + 0.026 tRNA(Lys) [cytoplasm] + 0.025 tRNA(Leu) [cytoplasm] + 0.004 tRNA(Met) [cytoplasm] + 0.008 tRNA(Asn) [cytoplasm] + 0.019 tRNA(Pro) [cytoplasm] + 0.011 tRNA(Gln) [cytoplasm] + 0.018 tRNA(Arg) [cytoplasm] + 0.025 tRNA(Ser) [cytoplasm] + 0.018 tRNA(Thr) [cytoplasm] + 0.019 tRNA(Val) [cytoplasm] + 0.007 tRNA(Tyr) [cytoplasm] + 0.285 capacity pm_translation [cytoplasm] + 0.57 ADP [cytoplasm] + 0.01425 capacity pm_folding [cytoplasm] + 0.01425 capacity pm_tom_translocation [cytoplasm] + 0.285 ADP [mitochondrion] + 0.285 phosphate [mitochondrion] + 0.285 H+ [mitochondrion] + 0.01425 capacity pm_tim23_translocation [cytoplasm] + macromolecule YDR116C (Q04599) [mitochondrion] | several | - | - | -
PROD_YDR127W: production reaction for YDR127W (µmol) | 0.113 Ala-tRNA(Ala) + 3.176 GTP + 4.764 H2O + 0.023 Cys-tRNA(Cys) + 0.081 Asp-tRNA(Asp) + 0.11 Glu-tRNA(Glu) + 0.061 Phe-tRNA(Phe) + 0.113 Gly-tRNA(Gly) + 0.038 His-tRNA(His) + 0.106 Ile-tRNA(Ile) + 0.112 Lys-tRNA(Lys) + 0.146 Leu-tRNA(Leu) + 0.031 Met-tRNA(Met) + 0.071 Asn-tRNA(Asn) + 0.069 Pro-tRNA(Pro) + 0.044 Gln-tRNA(Gln) + 0.053 Arg-tRNA(Arg) + 0.116 Ser-tRNA(Ser) + 0.108 Thr-tRNA(Thr) + 0.131 Val-tRNA(Val) + 0.017 Trp-tRNA(Trp) + 0.045 Tyr-tRNA(Tyr) + 0.002 Zn(2+) + 1.588 ATP → 0.113 tRNA(Ala) + 3.176 GDP + 4.764 phosphate + 6.352 H+ + 0.023 tRNA(Cys) + 0.081 tRNA(Asp) + 0.11 tRNA(Glu) + 0.061 tRNA(Phe) + 0.113 tRNA(Gly) + 0.038 tRNA(His) + 0.106 tRNA(Ile) + 0.112 tRNA(Lys) + 0.146 tRNA(Leu) + 0.031 tRNA(Met) + 0.071 tRNA(Asn) + 0.069 tRNA(Pro) + 0.044 tRNA(Gln) + 0.053 tRNA(Arg) + 0.116 tRNA(Ser) + 0.108 tRNA(Thr) + 0.131 tRNA(Val) + 0.017 tRNA(Trp) + 0.045 tRNA(Tyr) + 1.588 capacity pm_translation + 1.588 ADP + 0.0794 capacity pm_folding + macromolecule YDR127W (P08566) | cytoplasm | - | - | -
V_EC_DHQTi: DHQTi_enzyme concentration (µmol) | macromolecule YDR127W (P08566) [cytoplasm] + 269.478 fwd efficiency DHQTi_enzyme [cytoplasm] → 1.588 compartment density for c [cytoplasm] + 1.588 compartment density for cell [cell] | several | - | ARO1 | -
V_EC_PSCVT: PSCVT_enzyme concentration (µmol) | macromolecule YDR127W (P08566) [cytoplasm] + 269.478 fwd efficiency PSCVT_enzyme [cytoplasm] → 1.588 compartment density for c [cytoplasm] + 1.588 compartment density for cell [cell] | several | - | ARO1 | -
V_EC_SHK3Dr: SHK3Dr_enzyme concentration (µmol) | macromolecule YDR127W (P08566) [cytoplasm] + 269.478 fwd efficiency SHK3Dr_enzyme [cytoplasm] → 1.588 compartment density for c [cytoplasm] + 1.588 compartment density for cell [cell] | several | - | ARO1 | -
V_EC_SHKK: SHKK_enzyme concentration (µmol) | macromolecule YDR127W (P08566) [cytoplasm] + 269.478 fwd efficiency SHKK_enzyme [cytoplasm] → 1.588 compartment density for c [cytoplasm] + 1.588 compartment density for cell [cell] | several | - | ARO1 | -
V_EC_DHQS: DHQS_enzyme concentration (µmol) | macromolecule YDR127W (P08566) [cytoplasm] + 269.478 fwd efficiency DHQS_enzyme [cytoplasm] → 1.588 compartment density for c [cytoplasm] + 1.588 compartment density for cell [cell] | several | - | ARO1 | -
PROD_YDR135C: production reaction for YDR135C (µmol) | 0.099 Ala-tRNA(Ala) [cytoplasm] + 3.03 GTP [cytoplasm] + 4.545 H2O [cytoplasm] + 0.02 Cys-tRNA(Cys) [cytoplasm] + 0.065 Asp-tRNA(Asp) [cytoplasm] + 0.078 Glu-tRNA(Glu) [cytoplasm] + 0.078 Phe-tRNA(Phe) [cytoplasm] + 0.084 Gly-tRNA(Gly) [cytoplasm] + 0.029 His-tRNA(His) [cytoplasm] + 0.124 Ile-tRNA(Ile) [cytoplasm] + 0.088 Lys-tRNA(Lys) [cytoplasm] + 0.184 Leu-tRNA(Leu) [cytoplasm] + 0.034 Met-tRNA(Met) [cytoplasm] + 0.086 Asn-tRNA(Asn) [cytoplasm] + 0.044 Pro-tRNA(Pro) [cytoplasm] + 0.056 Gln-tRNA(Gln) [cytoplasm] + 0.068 Arg-tRNA(Arg) [cytoplasm] + 0.116 Ser-tRNA(Ser) [cytoplasm] + 0.086 Thr-tRNA(Thr) [cytoplasm] + 0.099 Val-tRNA(Val) [cytoplasm] + 0.024 Trp-tRNA(Trp) [cytoplasm] + 0.053 Tyr-tRNA(Tyr) [cytoplasm] + 1.515 ATP [cytoplasm] → 0.099 tRNA(Ala) [cytoplasm] + 3.03 GDP [cytoplasm] + 4.545 phosphate [cytoplasm] + 6.06 H+ [cytoplasm] + 0.02 tRNA(Cys) [cytoplasm] + 0.065 tRNA(Asp) [cytoplasm] + 0.078 tRNA(Glu) [cytoplasm] + 0.078 tRNA(Phe) [cytoplasm] + 0.084 tRNA(Gly) [cytoplasm] + 0.029 tRNA(His) [cytoplasm] + 0.124 tRNA(Ile) [cytoplasm] + 0.088 tRNA(Lys) [cytoplasm] + 0.184 tRNA(Leu) [cytoplasm] + 0.034 tRNA(Met) [cytoplasm] + 0.086 tRNA(Asn) [cytoplasm] + 0.044 tRNA(Pro) [cytoplasm] + 0.056 tRNA(Gln) [cytoplasm] + 0.068 tRNA(Arg) [cytoplasm] + 0.116 tRNA(Ser) [cytoplasm] + 0.086 tRNA(Thr) [cytoplasm] + 0.099 tRNA(Val) [cytoplasm] + 0.024 tRNA(Trp) [cytoplasm] + 0.053 tRNA(Tyr) [cytoplasm] + 1.515 capacity pm_translation [cytoplasm] + 1.515 ADP [cytoplasm] + 0.07575 capacity pm_folding [cytoplasm] + macromolecule YDR135C (P39109) [vacuole] | several | - | - | -
V_EC_tx_gthrd_c2v_iso1: tx_gthrd_c2v_iso1_enzyme concentration (µmol) | macromolecule YDR135C (P39109) [vacuole] + 45 fwd efficiency tx_gthrd_c2v_iso1_enzyme [cytoplasm] + 45 rev efficiency tx_gthrd_c2v_iso1_enzyme [cytoplasm] → 1.515 compartment density for v [vacuole] + 1.515 compartment density for cell [cell] | several | - | YCF1 | -
V_EC_r_0964: r_0964_enzyme concentration (µmol) | macromolecule YDR135C (P39109) [vacuole] + 45 fwd efficiency r_0964_enzyme [cytoplasm] → 1.515 compartment density for v [vacuole] + 1.515 compartment density for cell [cell] | several | - | YCF1 | -
PROD_YDR147W: production reaction for YDR147W (µmol) | 0.016 Ala-tRNA(Ala) + 1.068 GTP + 1.602 H2O + 0.011 Cys-tRNA(Cys) + 0.042 Asp-tRNA(Asp) + 0.034 Glu-tRNA(Glu) + 0.024 Phe-tRNA(Phe) + 0.024 Gly-tRNA(Gly) + 0.014 His-tRNA(His) + 0.038 Ile-tRNA(Ile) + 0.045 Lys-tRNA(Lys) + 0.055 Leu-tRNA(Leu) + 0.012 Met-tRNA(Met) + 0.034 Asn-tRNA(Asn) + 0.021 Pro-tRNA(Pro) + 0.017 Gln-tRNA(Gln) + 0.017 Arg-tRNA(Arg) + 0.047 Ser-tRNA(Ser) + 0.029 Thr-tRNA(Thr) + 0.022 Val-tRNA(Val) + 0.012 Trp-tRNA(Trp) + 0.02 Tyr-tRNA(Tyr) + 0.534 ATP → 0.016 tRNA(Ala) + 1.068 GDP + 1.602 phosphate + 2.136 H+ + 0.011 tRNA(Cys) + 0.042 tRNA(Asp) + 0.034 tRNA(Glu) + 0.024 tRNA(Phe) + 0.024 tRNA(Gly) + 0.014 tRNA(His) + 0.038 tRNA(Ile) + 0.045 tRNA(Lys) + 0.055 tRNA(Leu) + 0.012 tRNA(Met) + 0.034 tRNA(Asn) + 0.021 tRNA(Pro) + 0.017 tRNA(Gln) + 0.017 tRNA(Arg) + 0.047 tRNA(Ser) + 0.029 tRNA(Thr) + 0.022 tRNA(Val) + 0.012 tRNA(Trp) + 0.02 tRNA(Tyr) + 0.534 capacity pm_translation + 0.534 ADP + 0.0267 capacity pm_folding + macromolecule YDR147W (Q03764) | cytoplasm | - | - | -
V_EC_ETHAK_iso1: ETHAK_iso1_enzyme concentration (µmol) | macromolecule YDR147W (Q03764) [cytoplasm] + 12.312 fwd efficiency ETHAK_iso1_enzyme [cytoplasm] → 0.534 compartment density for c [cytoplasm] + 0.534 compartment density for cell [cell] | several | - | EKI1 | -
PROD_YDR148C: production reaction for YDR148C (µmol) | 0.043 Ala-tRNA(Ala) [cytoplasm] + 0.926 GTP [cytoplasm] + 1.852 H2O [cytoplasm] + 0.001 Cys-tRNA(Cys) [cytoplasm] + 0.018 Asp-tRNA(Asp) [cytoplasm] + 0.042 Glu-tRNA(Glu) [cytoplasm] + 0.015 Phe-tRNA(Phe) [cytoplasm] + 0.027 Gly-tRNA(Gly) [cytoplasm] + 0.004 His-tRNA(His) [cytoplasm] + 0.022 Ile-tRNA(Ile) [cytoplasm] + 0.043 Lys-tRNA(Lys) [cytoplasm] + 0.035 Leu-tRNA(Leu) [cytoplasm] + 0.013 Met-tRNA(Met) [cytoplasm] + 0.018 Asn-tRNA(Asn) [cytoplasm] + 0.026 Pro-tRNA(Pro) [cytoplasm] + 0.01 Gln-tRNA(Gln) [cytoplasm] + 0.022 Arg-tRNA(Arg) [cytoplasm] + 0.039 Ser-tRNA(Ser) [cytoplasm] + 0.039 Thr-tRNA(Thr) [cytoplasm] + 0.037 Val-tRNA(Val) [cytoplasm] + 0.001 Trp-tRNA(Trp) [cytoplasm] + 0.008 Tyr-tRNA(Tyr) [cytoplasm] + 0.001 alpha-ketogluterate dehydrogenase E2 N6-dihydrolipoyl-L-lysine [mitochondrion] + 0.926 ATP [cytoplasm] + 0.463 ATP [mitochondrion] + 0.463 H2O [mitochondrion] → 0.043 tRNA(Ala) [cytoplasm] + 0.926 GDP [cytoplasm] + 1.852 phosphate [cytoplasm] + 2.315 H+ [cytoplasm] + 0.001 tRNA(Cys) [cytoplasm] + 0.018 tRNA(Asp) [cytoplasm] + 0.042 tRNA(Glu) [cytoplasm] + 0.015 tRNA(Phe) [cytoplasm] + 0.027 tRNA(Gly) [cytoplasm] + 0.004 tRNA(His) [cytoplasm] + 0.022 tRNA(Ile) [cytoplasm] + 0.043 tRNA(Lys) [cytoplasm] + 0.035 tRNA(Leu) [cytoplasm] + 0.013 tRNA(Met) [cytoplasm] + 0.018 tRNA(Asn) [cytoplasm] + 0.026 tRNA(Pro) [cytoplasm] + 0.01 tRNA(Gln) [cytoplasm] + 0.022 tRNA(Arg) [cytoplasm] + 0.039 tRNA(Ser) [cytoplasm] + 0.039 tRNA(Thr) [cytoplasm] + 0.037 tRNA(Val) [cytoplasm] + 0.001 tRNA(Trp) [cytoplasm] + 0.008 tRNA(Tyr) [cytoplasm] + 0.463 capacity pm_translation [cytoplasm] + 0.926 ADP [cytoplasm] + 0.02315 capacity pm_folding [cytoplasm] + 0.02315 capacity pm_tom_translocation [cytoplasm] + 0.463 ADP [mitochondrion] + 0.463 phosphate [mitochondrion] + 0.463 H+ [mitochondrion] + 0.02315 capacity pm_tim23_translocation [cytoplasm] + macromolecule YDR148C (P19262) [mitochondrion] | several | - | - | -
V_EC_AKGDam_iso2: AKGDam_iso2_enzyme concentration (µmol) | macromolecule YDR148C (P19262) [mitochondrion] + macromolecule YFL018C (P09624) [mitochondrion] + macromolecule YIL125W (P20967) [mitochondrion] + 63.558 fwd efficiency AKGDam_iso2_enzyme [cytoplasm] → 1.976 compartment density for m [mitochondrion] + 1.976 compartment density for cell [cell] | several | - | KGD2 and LPD1 and KGD1 | -
V_EC_GCC2cm_iso2: GCC2cm_iso2_enzyme concentration (µmol) | macromolecule YDR148C (P19262) [mitochondrion] + macromolecule YFL018C (P09624) [mitochondrion] + macromolecule YIL125W (P20967) [mitochondrion] + 48.816 fwd efficiency GCC2cm_iso2_enzyme [cytoplasm] → 1.976 compartment density for m [mitochondrion] + 1.976 compartment density for cell [cell] | several | - | KGD2 and LPD1 and KGD1 | -
V_EC_AKGDbm_iso2: AKGDbm_iso2_enzyme concentration (µmol) | macromolecule YDR148C (P19262) [mitochondrion] + macromolecule YFL018C (P09624) [mitochondrion] + macromolecule YIL125W (P20967) [mitochondrion] + 55.602 fwd efficiency AKGDbm_iso2_enzyme [cytoplasm] → 1.976 compartment density for m [mitochondrion] + 1.976 compartment density for cell [cell] | several | - | KGD2 and LPD1 and KGD1 | -
V_EC_AKGDm: AKGDm_enzyme concentration (µmol) | macromolecule YDR148C (P19262) [mitochondrion] + macromolecule YFL018C (P09624) [mitochondrion] + macromolecule YFR049W (P19955) [mitochondrion] + macromolecule YIL125W (P20967) [mitochondrion] + 26.136 fwd efficiency AKGDm_enzyme [cytoplasm] → 2.099 compartment density for m [mitochondrion] + 2.099 compartment density for cell [cell] | several | - | KGD2 and LPD1 and KGD4 and KGD1 | -
V_EC_AKGDam_iso1: AKGDam_iso1_enzyme concentration (µmol) | macromolecule YDR148C (P19262) [mitochondrion] + macromolecule YFL018C (P09624) [mitochondrion] + macromolecule YFR049W (P19955) [mitochondrion] + macromolecule YIL125W (P20967) [mitochondrion] + 61.128 fwd efficiency AKGDam_iso1_enzyme [cytoplasm] → 2.099 compartment density for m [mitochondrion] + 2.099 compartment density for cell [cell] | several | - | KGD2 and LPD1 and KGD4 and KGD1 | -
V_EC_AKGDbm_iso1: AKGDbm_iso1_enzyme concentration (µmol) | macromolecule YDR148C (P19262) [mitochondrion] + macromolecule YFL018C (P09624) [mitochondrion] + macromolecule YFR049W (P19955) [mitochondrion] + macromolecule YIL125W (P20967) [mitochondrion] + 53.478 fwd efficiency AKGDbm_iso1_enzyme [cytoplasm] → 2.099 compartment density for m [mitochondrion] + 2.099 compartment density for cell [cell] | several | - | KGD2 and LPD1 and KGD4 and KGD1 | -
PROD_YDR156W: production reaction for YDR156W (µmol) | 0.014 Ala-tRNA(Ala) [cytoplasm] + 0.274 GTP [cytoplasm] + 0.411 H2O [cytoplasm] + 0.009 Asp-tRNA(Asp) [cytoplasm] + 0.007 Glu-tRNA(Glu) [cytoplasm] + 0.005 Phe-tRNA(Phe) [cytoplasm] + 0.007 Gly-tRNA(Gly) [cytoplasm] + 0.002 His-tRNA(His) [cytoplasm] + 0.01 Ile-tRNA(Ile) [cytoplasm] + 0.008 Lys-tRNA(Lys) [cytoplasm] + 0.008 Leu-tRNA(Leu) [cytoplasm] + 0.003 Met-tRNA(Met) [cytoplasm] + 0.009 Asn-tRNA(Asn) [cytoplasm] + 0.005 Pro-tRNA(Pro) [cytoplasm] + 0.007 Gln-tRNA(Gln) [cytoplasm] + 0.004 Arg-tRNA(Arg) [cytoplasm] + 0.014 Ser-tRNA(Ser) [cytoplasm] + 0.018 Thr-tRNA(Thr) [cytoplasm] + 0.007 Val-tRNA(Val) [cytoplasm] + 0.137 ATP [cytoplasm] → 0.014 tRNA(Ala) [cytoplasm] + 0.274 GDP [cytoplasm] + 0.411 phosphate [cytoplasm] + 0.548 H+ [cytoplasm] + 0.009 tRNA(Asp) [cytoplasm] + 0.007 tRNA(Glu) [cytoplasm] + 0.005 tRNA(Phe) [cytoplasm] + 0.007 tRNA(Gly) [cytoplasm] + 0.002 tRNA(His) [cytoplasm] + 0.01 tRNA(Ile) [cytoplasm] + 0.008 tRNA(Lys) [cytoplasm] + 0.008 tRNA(Leu) [cytoplasm] + 0.003 tRNA(Met) [cytoplasm] + 0.009 tRNA(Asn) [cytoplasm] + 0.005 tRNA(Pro) [cytoplasm] + 0.007 tRNA(Gln) [cytoplasm] + 0.004 tRNA(Arg) [cytoplasm] + 0.014 tRNA(Ser) [cytoplasm] + 0.018 tRNA(Thr) [cytoplasm] + 0.007 tRNA(Val) [cytoplasm] + 0.137 capacity pm_translation [cytoplasm] + 0.137 ADP [cytoplasm] + 0.00685 capacity pm_folding [cytoplasm] + macromolecule YDR156W (P50106) [nucleus] | several | - | - | -
PROD_YDR158W: production reaction for YDR158W (µmol) | 0.033 Ala-tRNA(Ala) + 0.73 GTP + 1.095 H2O + 0.009 Cys-tRNA(Cys) + 0.021 Asp-tRNA(Asp) + 0.024 Glu-tRNA(Glu) + 0.011 Phe-tRNA(Phe) + 0.028 Gly-tRNA(Gly) + 0.008 His-tRNA(His) + 0.031 Ile-tRNA(Ile) + 0.027 Lys-tRNA(Lys) + 0.034 Leu-tRNA(Leu) + 0.004 Met-tRNA(Met) + 0.012 Asn-tRNA(Asn) + 0.022 Pro-tRNA(Pro) + 0.011 Gln-tRNA(Gln) + 0.015 Arg-tRNA(Arg) + 0.022 Ser-tRNA(Ser) + 0.016 Thr-tRNA(Thr) + 0.028 Val-tRNA(Val) + 0.002 Trp-tRNA(Trp) + 0.007 Tyr-tRNA(Tyr) + 0.365 ATP → 0.033 tRNA(Ala) + 0.73 GDP + 1.095 phosphate + 1.46 H+ + 0.009 tRNA(Cys) + 0.021 tRNA(Asp) + 0.024 tRNA(Glu) + 0.011 tRNA(Phe) + 0.028 tRNA(Gly) + 0.008 tRNA(His) + 0.031 tRNA(Ile) + 0.027 tRNA(Lys) + 0.034 tRNA(Leu) + 0.004 tRNA(Met) + 0.012 tRNA(Asn) + 0.022 tRNA(Pro) + 0.011 tRNA(Gln) + 0.015 tRNA(Arg) + 0.022 tRNA(Ser) + 0.016 tRNA(Thr) + 0.028 tRNA(Val) + 0.002 tRNA(Trp) + 0.007 tRNA(Tyr) + 0.365 capacity pm_translation + 0.365 ADP + 0.01825 capacity pm_folding + macromolecule YDR158W (P13663) | cytoplasm | - | - | -
V_EC_ASAD: ASAD_enzyme concentration (µmol) | macromolecule YDR158W (P13663) [cytoplasm] + 9.2995 fwd efficiency ASAD_enzyme [cytoplasm] → 0.365 compartment density for c [cytoplasm] + 0.365 compartment density for cell [cell] | several | - | HOM2 | -
PROD_YDR173C: production reaction for YDR173C (µmol) | 0.015 Ala-tRNA(Ala) [cytoplasm] + 0.71 GTP [cytoplasm] + 1.065 H2O [cytoplasm] + 0.002 Cys-tRNA(Cys) [cytoplasm] + 0.043 Asp-tRNA(Asp) [cytoplasm] + 0.028 Glu-tRNA(Glu) [cytoplasm] + 0.014 Phe-tRNA(Phe) [cytoplasm] + 0.021 Gly-tRNA(Gly) [cytoplasm] + 0.005 His-tRNA(His) [cytoplasm] + 0.019 Ile-tRNA(Ile) [cytoplasm] + 0.028 Lys-tRNA(Lys) [cytoplasm] + 0.041 Leu-tRNA(Leu) [cytoplasm] + 0.009 Met-tRNA(Met) [cytoplasm] + 0.016 Asn-tRNA(Asn) [cytoplasm] + 0.011 Pro-tRNA(Pro) [cytoplasm] + 0.009 Gln-tRNA(Gln) [cytoplasm] + 0.016 Arg-tRNA(Arg) [cytoplasm] + 0.032 Ser-tRNA(Ser) [cytoplasm] + 0.016 Thr-tRNA(Thr) [cytoplasm] + 0.014 Val-tRNA(Val) [cytoplasm] + 0.002 Trp-tRNA(Trp) [cytoplasm] + 0.014 Tyr-tRNA(Tyr) [cytoplasm] + 0.001 Ca(2+) [cytoplasm] + 0.355 ATP [cytoplasm] → 0.015 tRNA(Ala) [cytoplasm] + 0.71 GDP [cytoplasm] + 1.065 phosphate [cytoplasm] + 1.42 H+ [cytoplasm] + 0.002 tRNA(Cys) [cytoplasm] + 0.043 tRNA(Asp) [cytoplasm] + 0.028 tRNA(Glu) [cytoplasm] + 0.014 tRNA(Phe) [cytoplasm] + 0.021 tRNA(Gly) [cytoplasm] + 0.005 tRNA(His) [cytoplasm] + 0.019 tRNA(Ile) [cytoplasm] + 0.028 tRNA(Lys) [cytoplasm] + 0.041 tRNA(Leu) [cytoplasm] + 0.009 tRNA(Met) [cytoplasm] + 0.016 tRNA(Asn) [cytoplasm] + 0.011 tRNA(Pro) [cytoplasm] + 0.009 tRNA(Gln) [cytoplasm] + 0.016 tRNA(Arg) [cytoplasm] + 0.032 tRNA(Ser) [cytoplasm] + 0.016 tRNA(Thr) [cytoplasm] + 0.014 tRNA(Val) [cytoplasm] + 0.002 tRNA(Trp) [cytoplasm] + 0.014 tRNA(Tyr) [cytoplasm] + 0.355 capacity pm_translation [cytoplasm] + 0.355 ADP [cytoplasm] + 0.01775 capacity pm_folding [cytoplasm] + macromolecule YDR173C (P07250) [nucleus] | several | - | - | -
V_EC_r_0574: r_0574_enzyme concentration (µmol) | macromolecule YDR173C (P07250) [nucleus] + 46.206 fwd efficiency r_0574_enzyme [cytoplasm] → 0.355 compartment density for n [nucleus] + 0.355 compartment density for cell [cell] | several | - | ARG82 | -
V_EC_r_0572: r_0572_enzyme concentration (µmol) | macromolecule YDR173C (P07250) [nucleus] + 50.004 fwd efficiency r_0572_enzyme [cytoplasm] → 0.355 compartment density for n [nucleus] + 0.355 compartment density for cell [cell] | several | - | ARG82 | -
V_EC_r_0575: r_0575_enzyme concentration (µmol) | macromolecule YDR173C (P07250) [nucleus] + 50.076 fwd efficiency r_0575_enzyme [cytoplasm] → 0.355 compartment density for n [nucleus] + 0.355 compartment density for cell [cell] | several | - | ARG82 | -
V_EC_r_0573: r_0573_enzyme concentration (µmol) | macromolecule YDR173C (P07250) [nucleus] + 47.61 fwd efficiency r_0573_enzyme [cytoplasm] → 0.355 compartment density for n [nucleus] + 0.355 compartment density for cell [cell] | several | - | ARG82 | -